D-Glutamine and D-glutamate metabolism in Borrelia afzelii (strain PKo)
Subsystem of Path2Models BMID000000142808, a genome-scale metabolic model of Borrelia afzelii (strain PKo). It holds 3 reactions and 3 genes.
The model assigns no subsystems; reactions are grouped by the KEGG pathway of their KEGG reaction, so a group may be only a fragment of its pathway. Arrows are two-way because the pipeline did not curate directions.

- H(+) + ADP + phosphate + UDP-N-acetylmuramoyl-L-alanyl-D-glutamate(4-) <=> UDP-N-acetylmuramoyl-L-alaninate(3-) + ATP + D-glutamate in the intracellular. UDP-N-acetylmuramoyl-L-alanine:D-glutamate ligase(ADP-forming) (EC 6.3.2.9), encoded by BafPKo_0601.
- L-glutamate <=> D-glutamate in the intracellular. glutamate racemase (EC 5.1.1.3), encoded by BafPKo_0098.
- H(+) + UDP-N-acetylmuramoyl-L-alaninate(3-) + ADP + phosphate <=> ATP + L-alanine zwitterion + UDP-N-acetyl-alpha-D-muramate in the intracellular. UDP-N-acetylmuramate:L-alanine ligase (ADP-forming) (EC 6.3.2.8), encoded by BafPKo_0845.